MetaCyc:gluconeogenesis I in an organism or community that the file does not name
Subsystem of Model Exported from COBRA Toolbox (emilpaulitz/PCM), a genome-scale metabolic model of an organism or community that the file does not name. It holds 29 reactions and 14 genes.

reaction | equation | compartment | EC | gene rule | PMID
ATP:pyruvate,water phosphotransferase | H2O, water + Adenosine 5-triphosphate + Pyruvate + 0.447201 prot_standard → Adenosine 5-monophosphate + Orthophosphate + Phosphoenolpyruvate + 2 H+, proton | chloroplast | 2.7.9.2 | - | -
2-phospho-D-glycerate hydro-lyase (phosphoenolpyruvate-forming) (reversible) | H2O, water + Phosphoenolpyruvate + 0.349452 prot_G00147 → 2-Phosphoglycerate | chloroplast | 4.2.1.11 | ATN13_1G66490 | -
2-phospho-D-glycerate hydro-lyase (phosphoenolpyruvate-forming) | 2-Phosphoglycerate + 0.0517645 prot_G00147 → H2O, water + Phosphoenolpyruvate | chloroplast | 4.2.1.11 | ATN13_1G66490 | -
D-Fructose-1,6-bisphosphate 1-phosphohydrolase | H2O, water + Fructose 1,6-bisphosphate + 4.18033 prot_G00703 → Orthophosphate + 2 H+, proton + D-Fructose 6-phosphate | chloroplast | 3.1.3.11 | ATN13_3G49640 | -
(S)-malate:NAD+ oxidoreductase (reversible) | NADH + Oxaloacetate + H+, proton + 0.0021426 prot_G00826 → Malate + NAD+ | chloroplast | 1.1.1.37 | ATN13_3G43270 | -
(S)-malate:NAD+ oxidoreductase (decarboxylating) | Malate + NAD+ + 0.447201 prot_standard → NADH + Pyruvate + CO2, carbon dioxide | chloroplast | 1.1.1.38, 1.1.1.39 | - | -
(S)-malate:NAD+ oxidoreductase | Malate + NAD+ + 0.00206286 prot_G00826 → NADH + Oxaloacetate + H+, proton | chloroplast | 1.1.1.37 | ATN13_3G43270 | -
D-glyceraldehyde-3-phosphate:NAD+ oxidoreductase (phosphorylating) (reversible) | NADH + H+, proton + 3-Phospho-D-glyceroyl phosphate + 0.140667 prot_G00273 → Orthophosphate + Glyceraldehyde 3-phosphate + NAD+ | chloroplast | 1.2.1.12, 1.2.1.59 | ATN13_1G25120 | -
D-glyceraldehyde-3-phosphate aldose-ketose-isomerase | Glyceraldehyde 3-phosphate + 0.00227774 prot_G00619 → glycerone phosphate | chloroplast | 5.3.1.1 | ATN13_2G21080 | -
D-glyceraldehyde-3-phosphate aldose-ketose-isomerase (reversible) | glycerone phosphate + 0.00711163 prot_G00619 → Glyceraldehyde 3-phosphate | chloroplast | 5.3.1.1 | ATN13_2G21080 | -
D-glyceraldehyde-3-phosphate:NAD+ oxidoreductase (phosphorylating) | Orthophosphate + Glyceraldehyde 3-phosphate + NAD+ + 0.0862292 prot_G00273 → NADH + H+, proton + 3-Phospho-D-glyceroyl phosphate | chloroplast | 1.2.1.12, 1.2.1.59 | ATN13_1G25120 | -
D-glyceraldehyde-3-phosphate:NAD+ oxidoreductase (phosphorylating) (reversible) | NADH + H+, proton + 3-Phospho-D-glyceroyl phosphate + 0.140475 prot_G00154 → Orthophosphate + Glyceraldehyde 3-phosphate + NAD+ | chloroplast | 1.2.1.12, 1.2.1.59 | ATN13_1G71700 | -
D-glyceraldehyde-3-phosphate:NAD+ oxidoreductase (phosphorylating) | Orthophosphate + Glyceraldehyde 3-phosphate + NAD+ + 0.0861111 prot_G00154 → NADH + H+, proton + 3-Phospho-D-glyceroyl phosphate | chloroplast | 1.2.1.12, 1.2.1.59 | ATN13_1G71700 | -
D-fructose-1,6-bisphosphate D-glyceraldehyde-3-phosphate-lyase (glycerone-phosphate-forming) (reversible) | 4 H+, proton + glycerone phosphate + Glyceraldehyde 3-phosphate + 1.22417 prot_G00580 → Fructose 1,6-bisphosphate | chloroplast | 4.1.2.13 | ATN13_2G10240 | -
D-fructose-1,6-bisphosphate D-glyceraldehyde-3-phosphate-lyase (glycerone-phosphate-forming) | Fructose 1,6-bisphosphate + 0.151835 prot_G00580 → 4 H+, proton + glycerone phosphate + Glyceraldehyde 3-phosphate | chloroplast | 4.1.2.13 | ATN13_2G10240 | -
D-fructose-1,6-bisphosphate D-glyceraldehyde-3-phosphate-lyase (glycerone-phosphate-forming) (reversible) | 4 H+, proton + glycerone phosphate + Glyceraldehyde 3-phosphate + 1.24111 prot_G00456 → Fructose 1,6-bisphosphate | chloroplast | 4.1.2.13 | ATN13_2G21250 | -
D-fructose-1,6-bisphosphate D-glyceraldehyde-3-phosphate-lyase (glycerone-phosphate-forming) | Fructose 1,6-bisphosphate + 0.153936 prot_G00456 → 4 H+, proton + glycerone phosphate + Glyceraldehyde 3-phosphate | chloroplast | 4.1.2.13 | ATN13_2G21250 | -
D-fructose-1,6-bisphosphate D-glyceraldehyde-3-phosphate-lyase (glycerone-phosphate-forming) (reversible) | 4 H+, proton + glycerone phosphate + Glyceraldehyde 3-phosphate + 1.24274 prot_G01052 → Fructose 1,6-bisphosphate | chloroplast | 4.1.2.13 | ATN13_4G46090 | -
D-fructose-1,6-bisphosphate D-glyceraldehyde-3-phosphate-lyase (glycerone-phosphate-forming) | Fructose 1,6-bisphosphate + 0.154139 prot_G01052 → 4 H+, proton + glycerone phosphate + Glyceraldehyde 3-phosphate | chloroplast | 4.1.2.13 | ATN13_4G46090 | -
ATP:3-phospho-D-glycerate 1-phosphotransferase (reversible) | Adenosine 5-diphosphate + 3-Phospho-D-glyceroyl phosphate + 0.00435667 prot_G00258 → Adenosine 5-triphosphate + 3-Phosphoglycerate | chloroplast | 2.7.2.3 | ATN13_1G50940 | -
ATP:3-phospho-D-glycerate 1-phosphotransferase | Adenosine 5-triphosphate + 3-Phosphoglycerate + 0.135432 prot_G00258 → Adenosine 5-diphosphate + 3-Phospho-D-glyceroyl phosphate | chloroplast | 2.7.2.3 | ATN13_1G50940 | -
ATP:3-phospho-D-glycerate 1-phosphotransferase (reversible) | Adenosine 5-diphosphate + 3-Phospho-D-glyceroyl phosphate + 0.00436606 prot_G00803 → Adenosine 5-triphosphate + 3-Phosphoglycerate | chloroplast | 2.7.2.3 | ATN13_3G21670 | -
ATP:3-phospho-D-glycerate 1-phosphotransferase | Adenosine 5-triphosphate + 3-Phosphoglycerate + 0.135724 prot_G00803 → Adenosine 5-diphosphate + 3-Phospho-D-glyceroyl phosphate | chloroplast | 2.7.2.3 | ATN13_3G21670 | -
D-phosphoglycerate 2,3-phosphomutase (reversible) | 3-Phosphoglycerate + 0.0163716 prot_G00131 → 2-Phosphoglycerate | chloroplast | 5.4.2.11, 5.4.2.12 | ATN13_1G30680 | -
D-phosphoglycerate 2,3-phosphomutase | 2-Phosphoglycerate + 0.00271155 prot_G00131 → 3-Phosphoglycerate | chloroplast | 5.4.2.11, 5.4.2.12 | ATN13_1G30680 | -
D-phosphoglycerate 2,3-phosphomutase (reversible) | 3-Phosphoglycerate + 0.016358 prot_G00319 → 2-Phosphoglycerate | chloroplast | 5.4.2.11, 5.4.2.12 | ATN13_1G70270 | -
D-phosphoglycerate 2,3-phosphomutase | 2-Phosphoglycerate + 0.00270929 prot_G00319 → 3-Phosphoglycerate | chloroplast | 5.4.2.11, 5.4.2.12 | ATN13_1G70270 | -
alpha-D-Glucose 6-phosphate ketol-isomerase (reversible) | D-Fructose 6-phosphate + 0.0239154 prot_G01160 → alpha-D-Glucose 6-phosphate | chloroplast | 5.3.1.9 | ATN13_4G31630 | -
alpha-D-Glucose 6-phosphate ketol-isomerase | alpha-D-Glucose 6-phosphate + 0.00466817 prot_G01160 → D-Fructose 6-phosphate | chloroplast | 5.3.1.9 | ATN13_4G31630 | -

Genes: ATN13_3G43270, ATN13_1G66490, ATN13_3G49640, ATN13_2G21080, ATN13_1G25120, ATN13_1G71700, ATN13_2G10240, ATN13_2G21250, ATN13_4G46090, ATN13_1G50940, ATN13_3G21670, ATN13_1G30680, ATN13_1G70270, ATN13_4G31630